# Metabolic pathways - Oceanisphaera avium (part 2 of 7)
KEGG pathway ocm01100
Organism: Oceanisphaera avium (Prokaryotes > Bacteria > other Gammaproteobacteria > Oceanisphaera)
Derived from the reference map by orthology, which does not show that the pathway is active here.

## Valine/isoleucine biosynthesis, pyruvate => valine / 2-oxobutanoate => isoleucine (module M00019, complete in this genome)
(7) (S)-2-Aceto-2-hydroxybutanoate <=> (R)-3-Hydroxy-3-methyl-2-oxopentanoate (R05069, EC 1.1.1.86). Catalysed by ketol-acid reductoisomerase: CBP12_11595.
(8) (R)-3-Hydroxy-3-methyl-2-oxopentanoate => (R)-2,3-Dihydroxy-3-methylpentanoate. (R)-2,3-Dihydroxy-3-methylpentanoate + NADP+ <=> (R)-3-Hydroxy-3-methyl-2-oxopentanoate + NADPH + H+ (R05068, EC 1.1.1.86). Catalysed by ketol-acid reductoisomerase: CBP12_11595.
(9) (R)-2,3-Dihydroxy-3-methylpentanoate <=> (S)-3-Methyl-2-oxopentanoic acid. (R)-2,3-Dihydroxy-3-methylpentanoate <=> (S)-3-Methyl-2-oxopentanoic acid + H2O (R05070, EC 4.2.1.9). Catalysed by dihydroxy-acid dehydratase: CBP12_10100, CBP12_10495.
(10) (S)-3-Methyl-2-oxopentanoic acid <=> L-Isoleucine. L-Isoleucine + 2-Oxoglutarate <=> (S)-3-Methyl-2-oxopentanoic acid + L-Glutamate (R02199, EC 2.6.1.42). Catalysed by branched-chain amino acid aminotransferase: CBP12_06785.

## Heme biosynthesis, plants and bacteria, glutamate => heme (module M00121, complete in this genome)
(1) L-Glutamate <=> L-Glutamyl-tRNA(Glu). tRNA(Glu) + L-Glutamate + ATP <=> L-Glutamyl-tRNA(Glu) + Diphosphate + AMP (R05578, EC 6.1.1.17). Catalysed by glutamyl-tRNA synthetase: CBP12_06920.
(2) L-Glutamyl-tRNA(Glu) <=> (S)-4-Amino-5-oxopentanoate. L-Glutamyl-tRNA(Glu) + NADPH + H+ <=> (S)-4-Amino-5-oxopentanoate + tRNA(Glu) + NADP+ (R04109, EC 1.2.1.70). Catalysed by glutamyl-tRNA reductase: CBP12_06225.
(3) (S)-4-Amino-5-oxopentanoate <=> 5-Aminolevulinate. 5-Aminolevulinate <=> (S)-4-Amino-5-oxopentanoate (R02272, EC 5.4.3.8). Catalysed by glutamate-1-semialdehyde 2,1-aminomutase: CBP12_08845.
(4) 5-Aminolevulinate <=> Porphobilinogen. 2 5-Aminolevulinate <=> Porphobilinogen + 2 H2O (R00036, EC 4.2.1.24). Catalysed by porphobilinogen synthase: CBP12_11545.
(5) Porphobilinogen <=> Hydroxymethylbilane. 4 Porphobilinogen + H2O <=> Hydroxymethylbilane + 4 Ammonia (R00084, EC 2.5.1.61). Catalysed by hydroxymethylbilane synthase: CBP12_10065.
(6) Hydroxymethylbilane <=> Uroporphyrinogen III. Hydroxymethylbilane <=> Uroporphyrinogen III + H2O (R03165, EC 4.2.1.75). Catalysed by uroporphyrinogen-III synthase: CBP12_10070.
(7) Uroporphyrinogen III <=> Coproporphyrinogen III. Uroporphyrinogen III <=> Coproporphyrinogen III + 4 CO2 (R03197, EC 4.1.1.37). Catalysed by uroporphyrinogen decarboxylase: CBP12_07440.
(8) Coproporphyrinogen III <=> Protoporphyrinogen IX. Coproporphyrinogen III + Oxygen <=> Protoporphyrinogen IX + 2 CO2 + 2 H2O (R03220, EC 1.3.3.3). Catalysed by coproporphyrinogen III oxidase: CBP12_11880. Alternatively: Coproporphyrinogen III + 2 S-Adenosyl-L-methionine <=> Protoporphyrinogen IX + 2 CO2 + 2 L-Methionine + 2 5'-Deoxyadenosine (R06895, EC 1.3.98.3). Catalysed by oxygen-independent coproporphyrinogen III oxidase: CBP12_09875.
(9) Protoporphyrinogen IX <=> Protoporphyrin. Protoporphyrinogen IX + 3 Quinone <=> Protoporphyrin + 3 Hydroquinone (R09489, EC 1.3.5.3). Catalysed by menaquinone-dependent protoporphyrinogen oxidase: CBP12_10560.
(10) Protoporphyrin <=> Heme. Protoporphyrin + Fe2+ <=> Heme + 2 H+ (R00310, EC 4.98.1.1). Catalysed by protoporphyrin/coproporphyrin ferrochelatase: CBP12_02440.

## Histidine biosynthesis, PRPP => histidine (module M00026, complete in this genome)
(1) 5-Phospho-alpha-D-ribose 1-diphosphate <=> 1-(5-Phospho-D-ribosyl)-ATP. 1-(5-Phospho-D-ribosyl)-ATP + Diphosphate <=> ATP + 5-Phospho-alpha-D-ribose 1-diphosphate (R01071, EC 2.4.2.17). Catalysed by ATP phosphoribosyltransferase: CBP12_03165.
(2) 1-(5-Phospho-D-ribosyl)-ATP <=> Phosphoribosyl-AMP. 1-(5-Phospho-D-ribosyl)-ATP + H2O <=> Phosphoribosyl-AMP + Diphosphate (R04035, EC 3.6.1.31). Catalysed by phosphoribosyl-AMP cyclohydrolase / phosphoribosyl-ATP pyrophosphohydrolase: CBP12_03130.
(3) Phosphoribosyl-AMP <=> 5-(5-Phospho-D-ribosylaminoformimino)-1-(5-phosphoribosyl)-imidazole-4-carboxamide. Phosphoribosyl-AMP + H2O <=> 5-(5-Phospho-D-ribosylaminoformimino)-1-(5-phosphoribosyl)-imidazole-4-carboxamide (R04037, EC 3.5.4.19). Catalysed by phosphoribosyl-AMP cyclohydrolase / phosphoribosyl-ATP pyrophosphohydrolase: CBP12_03130.
(4) 5-(5-Phospho-D-ribosylaminoformimino)-1-(5-phosphoribosyl)-imidazole-4-carboxamide <=> N-(5'-Phospho-D-1'-ribulosylformimino)-5-amino-1-(5''-phospho-D-ribosyl)-4-imidazolecarboxamide (R04640, EC 5.3.1.16). Catalysed by phosphoribosylformimino-5-aminoimidazole carboxamide ribotide isomerase: CBP12_03140.
(5) N-(5'-Phospho-D-1'-ribulosylformimino)-5-amino-1-(5''-phospho-D-ribosyl)-4-imidazolecarboxamide <=> D-erythro-1-(Imidazol-4-yl)glycerol 3-phosphate. N-(5'-Phospho-D-1'-ribulosylformimino)-5-amino-1-(5''-phospho-D-ribosyl)-4-imidazolecarboxamide + L-Glutamine <=> D-erythro-1-(Imidazol-4-yl)glycerol 3-phosphate + 1-(5'-Phosphoribosyl)-5-amino-4-imidazolecarboxamide + L-Glutamate (R04558, EC 4.3.2.10). Catalysed by imidazole glycerol-phosphate synthase subunit HisF: CBP12_03135; imidazole glycerol-phosphate synthase subunit HisH: CBP12_03145.
(6) D-erythro-1-(Imidazol-4-yl)glycerol 3-phosphate <=> 3-(Imidazol-4-yl)-2-oxopropyl phosphate. D-erythro-1-(Imidazol-4-yl)glycerol 3-phosphate <=> 3-(Imidazol-4-yl)-2-oxopropyl phosphate + H2O (R03457, EC 4.2.1.19). Catalysed by imidazoleglycerol-phosphate dehydratase / histidinol-phosphatase: CBP12_03150.
(7) 3-(Imidazol-4-yl)-2-oxopropyl phosphate <=> L-Histidinol phosphate. L-Histidinol phosphate + 2-Oxoglutarate <=> 3-(Imidazol-4-yl)-2-oxopropyl phosphate + L-Glutamate (R03243, EC 2.6.1.9). Catalysed by histidinol-phosphate aminotransferase: CBP12_01875, CBP12_03155.
(8) L-Histidinol phosphate <=> L-Histidinol. L-Histidinol phosphate + H2O <=> L-Histidinol + Orthophosphate (R03013, EC 3.1.3.15). Catalysed by imidazoleglycerol-phosphate dehydratase / histidinol-phosphatase: CBP12_03150.
(9) L-Histidinol <=> L-Histidinal. L-Histidinol + NAD+ <=> L-Histidinal + NADH + H+ (R03012, EC 1.1.1.23). Catalysed by histidinol dehydrogenase: CBP12_03160.
(10) L-Histidinal <=> L-Histidine. L-Histidinal + H2O + NAD+ <=> L-Histidine + NADH + H+ (R01163, EC 1.1.1.23). Catalysed by histidinol dehydrogenase: CBP12_03160.

## KDO2-lipid A biosynthesis, Raetz pathway, LpxL-LpxM type (module M00060, complete in this genome)
(1) UDP-N-acetyl-alpha-D-glucosamine <=> UDP-3-O-(3-hydroxytetradecanoyl)-N-acetylglucosamine. (3R)-3-Hydroxytetradecanoyl-[acyl-carrier protein] + UDP-N-acetyl-alpha-D-glucosamine <=> Acyl-carrier protein + UDP-3-O-(3-hydroxytetradecanoyl)-N-acetylglucosamine (R04567, EC 2.3.1.129). Catalysed by UDP-N-acetylglucosamine acyltransferase: CBP12_00670.
(2) UDP-3-O-(3-hydroxytetradecanoyl)-N-acetylglucosamine <=> UDP-3-O-(3-hydroxytetradecanoyl)-D-glucosamine. UDP-3-O-(3-hydroxytetradecanoyl)-N-acetylglucosamine + H2O <=> UDP-3-O-(3-hydroxytetradecanoyl)-D-glucosamine + Acetate (R04587, EC 3.5.1.108). Catalysed by UDP-3-O-[3-hydroxymyristoyl] N-acetylglucosamine deacetylase: CBP12_12350.
(3) UDP-3-O-(3-hydroxytetradecanoyl)-D-glucosamine <=> UDP-2,3-bis(3-hydroxytetradecanoyl)glucosamine. UDP-3-O-(3-hydroxytetradecanoyl)-D-glucosamine + (3R)-3-Hydroxytetradecanoyl-[acyl-carrier protein] <=> UDP-2,3-bis(3-hydroxytetradecanoyl)glucosamine + Acyl-carrier protein (R04550, EC 2.3.1.191). Catalysed by UDP-3-O-[3-hydroxymyristoyl] glucosamine N-acyltransferase: lpxD (CBP12_00660).
(4) UDP-2,3-bis(3-hydroxytetradecanoyl)glucosamine <=> Lipid X. UDP-2,3-bis(3-hydroxytetradecanoyl)glucosamine + H2O <=> UMP + Lipid X (R04549, EC 3.6.1.54). Catalysed by UDP-2,3-diacylglucosamine hydrolase: CBP12_01490.
(5) UDP-2,3-bis(3-hydroxytetradecanoyl)glucosamine + Lipid X <=> Lipid A disaccharide. UDP-2,3-bis(3-hydroxytetradecanoyl)glucosamine + Lipid X <=> UDP + Lipid A disaccharide (R04606, EC 2.4.1.182). Catalysed by lipid-A-disaccharide synthase: CBP12_00675.
(6) Lipid A disaccharide <=> 2,3,2'3'-Tetrakis(3-hydroxytetradecanoyl)-D-glucosaminyl-1,6-beta-D-glucosamine 1,4'-bisphosphate. ATP + Lipid A disaccharide <=> ADP + 2,3,2'3'-Tetrakis(3-hydroxytetradecanoyl)-D-glucosaminyl-1,6-beta-D-glucosamine 1,4'-bisphosphate (R04657, EC 2.7.1.130). Catalysed by tetraacyldisaccharide 4'-kinase: CBP12_01720.
(7) 2,3,2'3'-Tetrakis(3-hydroxytetradecanoyl)-D-glucosaminyl-1,6-beta-D-glucosamine 1,4'-bisphosphate <=> 3-Deoxy-D-manno-octulosonyl-lipid IV(A). 2,3,2'3'-Tetrakis(3-hydroxytetradecanoyl)-D-glucosaminyl-1,6-beta-D-glucosamine 1,4'-bisphosphate + CMP-3-deoxy-D-manno-octulosonate <=> 3-Deoxy-D-manno-octulosonyl-lipid IV(A) + CMP (R04658, EC 2.4.99.12). Catalysed by 3-deoxy-D-manno-octulosonic-acid transferase: CBP12_09405.
(8) 3-Deoxy-D-manno-octulosonyl-lipid IV(A) <=> KDO2-lipid IVA. 3-Deoxy-D-manno-octulosonyl-lipid IV(A) + CMP-3-deoxy-D-manno-octulosonate <=> KDO2-lipid IVA + CMP (R05074, EC 2.4.99.13). Catalysed by 3-deoxy-D-manno-octulosonic-acid transferase: CBP12_09405.
(9) KDO2-lipid IVA <=> Lauroyl-KDO2-lipid IV(A). Dodecanoyl-[acyl-carrier protein] + KDO2-lipid IVA <=> Lauroyl-KDO2-lipid IV(A) + Acyl-carrier protein (R05146, EC 2.3.1.241). Catalysed by Kdo2-lipid IVA lauroyltransferase/acyltransferase: CBP12_08295.
(10) Lauroyl-KDO2-lipid IV(A) <=> KDO2-lipid A. Tetradecanoyl-[acp] + Lauroyl-KDO2-lipid IV(A) <=> KDO2-lipid A + Acyl-carrier protein (R05075, EC 2.3.1.243). Catalysed by lauroyl-Kdo2-lipid IVA myristoyltransferase: CBP12_02965.

## Methionine biosynthesis, aspartate => homoserine => methionine (module M00017, complete in this genome)
(1) L-Aspartate <=> 4-Phospho-L-aspartate. ATP + L-Aspartate <=> ADP + 4-Phospho-L-aspartate (R00480, EC 2.7.2.4). Catalysed by aspartate kinase: CBP12_02045, CBP12_02800; bifunctional aspartokinase / homoserine dehydrogenase 1: CBP12_00395; bifunctional aspartokinase / homoserine dehydrogenase 2: CBP12_11170.
(2) 4-Phospho-L-aspartate <=> L-Aspartate 4-semialdehyde. L-Aspartate 4-semialdehyde + Orthophosphate + NADP+ <=> 4-Phospho-L-aspartate + NADPH + H+ (R02291, EC 1.2.1.11). Catalysed by aspartate-semialdehyde dehydrogenase: CBP12_13355.
(3) L-Aspartate 4-semialdehyde <=> L-Homoserine. L-Homoserine + NAD+ <=> L-Aspartate 4-semialdehyde + NADH + H+ (R01773, EC 1.1.1.3). Catalysed by bifunctional aspartokinase / homoserine dehydrogenase 1: CBP12_00395; bifunctional aspartokinase / homoserine dehydrogenase 2: CBP12_11170. Alternatively: L-Homoserine + NADP+ <=> L-Aspartate 4-semialdehyde + NADPH + H+ (R01775, EC 1.1.1.3). Catalysed by bifunctional aspartokinase / homoserine dehydrogenase 1: CBP12_00395; bifunctional aspartokinase / homoserine dehydrogenase 2: CBP12_11170.
(4) L-Homoserine <=> O-Succinyl-L-homoserine. Succinyl-CoA + L-Homoserine <=> CoA + O-Succinyl-L-homoserine (R01777, EC 2.3.1.46). Catalysed by homoserine O-succinyltransferase/O-acetyltransferase: CBP12_11935.
(5) O-Succinyl-L-homoserine <=> L-Cystathionine. O-Succinyl-L-homoserine + L-Cysteine <=> L-Cystathionine + Succinate (R03260, EC 2.5.1.48). Catalysed by cystathionine gamma-synthase: CBP12_11165.
(6) From the product of step 3: L-Homoserine <=> O-Phospho-L-homoserine. ATP + L-Homoserine <=> ADP + O-Phospho-L-homoserine (R01771, EC 2.7.1.39). Catalysed by homoserine kinase: CBP12_00400.
(7) O-Phospho-L-homoserine <=> L-Cystathionine. Reaction R13363. No gene is listed for this step.
(8) L-Cystathionine <=> L-Homocysteine. L-Cystathionine + H2O <=> L-Homocysteine + Ammonia + Pyruvate (R01286, EC 4.4.1.13). Catalysed by cysteine-S-conjugate beta-lyase: CBP12_02015.
(9) L-Homocysteine <=> L-Methionine. 5-Methyltetrahydrofolate + L-Homocysteine <=> Tetrahydrofolate + L-Methionine (R00946, EC 2.1.1.13). Catalysed by 5-methyltetrahydrofolate--homocysteine methyltransferase: CBP12_11945. Alternatively: 5-Methyltetrahydropteroyltri-L-glutamate + L-Homocysteine <=> Tetrahydropteroyltri-L-glutamate + L-Methionine (R04405, EC 2.1.1.14). Catalysed by 5-methyltetrahydropteroyltriglutamate--homocysteine methyltransferase: CBP12_05525.

## Riboflavin biosynthesis, plants and bacteria, GTP => riboflavin/FMN/FAD (module M00125, complete in this genome)
(1) GTP <=> 2,5-Diamino-6-(5-phospho-D-ribosylamino)pyrimidin-4(3H)-one. GTP + 4 H2O <=> Formate + 2,5-Diamino-6-(5-phospho-D-ribosylamino)pyrimidin-4(3H)-one + 2 Orthophosphate (R00425, EC 3.5.4.25). Catalysed by GTP cyclohydrolase II: CBP12_02345; 3,4-dihydroxy 2-butanone 4-phosphate synthase / GTP cyclohydrolase II: CBP12_06685.
(2) 2,5-Diamino-6-(5-phospho-D-ribosylamino)pyrimidin-4(3H)-one <=> 5-Amino-6-(5'-phosphoribosylamino)uracil. 2,5-Diamino-6-(5-phospho-D-ribosylamino)pyrimidin-4(3H)-one + H2O <=> 5-Amino-6-(5'-phosphoribosylamino)uracil + Ammonia (R03459, EC 3.5.4.26). Catalysed by diaminohydroxyphosphoribosylaminopyrimidine deaminase / 5-amino-6-(5-phosphoribosylamino)uracil reductase: CBP12_06690.
(3) 5-Amino-6-(5'-phosphoribosylamino)uracil <=> 5-Amino-6-(5'-phospho-D-ribitylamino)uracil. 5-Amino-6-(5'-phospho-D-ribitylamino)uracil + NADP+ <=> 5-Amino-6-(5'-phosphoribosylamino)uracil + NADPH + H+ (R03458, EC 1.1.1.193). Catalysed by diaminohydroxyphosphoribosylaminopyrimidine deaminase / 5-amino-6-(5-phosphoribosylamino)uracil reductase: CBP12_06690.
(4) 5-Amino-6-(5'-phospho-D-ribitylamino)uracil <=> 5-Amino-6-(1-D-ribitylamino)uracil. 5-Amino-6-(5'-phospho-D-ribitylamino)uracil + H2O <=> 5-Amino-6-(1-D-ribitylamino)uracil + Orthophosphate (R07280, EC 3.1.3.104). Catalysed by FMN hydrolase / 5-amino-6-(5-phospho-D-ribitylamino)uracil phosphatase: CBP12_10030.
(5) New starting compound: D-Ribulose 5-phosphate <=> L-3,4-Dihydroxybutan-2-one 4-phosphate. D-Ribulose 5-phosphate <=> L-3,4-Dihydroxybutan-2-one 4-phosphate + Formate (R07281, EC 4.1.99.12). Catalysed by 3,4-dihydroxy 2-butanone 4-phosphate synthase / GTP cyclohydrolase II: CBP12_06685.
(6) 5-Amino-6-(1-D-ribitylamino)uracil + L-3,4-Dihydroxybutan-2-one 4-phosphate <=> 6,7-Dimethyl-8-(D-ribityl)lumazine. 5-Amino-6-(1-D-ribitylamino)uracil + L-3,4-Dihydroxybutan-2-one 4-phosphate <=> 6,7-Dimethyl-8-(D-ribityl)lumazine + 2 H2O + Orthophosphate (R04457, EC 2.5.1.78). Catalysed by 6,7-dimethyl-8-ribityllumazine synthase: CBP12_06660, CBP12_07625.
(7) 6,7-Dimethyl-8-(D-ribityl)lumazine <=> Riboflavin. 2 6,7-Dimethyl-8-(D-ribityl)lumazine <=> Riboflavin + 5-Amino-6-(1-D-ribitylamino)uracil (R00066, EC 2.5.1.9). Catalysed by riboflavin synthase: CBP12_03280.
(8) Riboflavin <=> FMN. ATP + Riboflavin <=> ADP + FMN (R00549, EC 2.7.1.26). Catalysed by riboflavin kinase / FMN adenylyltransferase: CBP12_07820.
(9) FMN <=> FAD. ATP + FMN <=> Diphosphate + FAD (R00161, EC 2.7.7.2). Catalysed by riboflavin kinase / FMN adenylyltransferase: CBP12_07820.

## Ubiquinone biosynthesis, prokaryotes, chorismate (+ polyprenyl-PP) => ubiquinol (module M00117, complete in this genome)
(1) Chorismate <=> 4-Hydroxybenzoate. 4-Hydroxybenzoate + Pyruvate <=> Chorismate (R01302, EC 4.1.3.40). Catalysed by chorismate lyase: CBP12_09310.
(2) 4-Hydroxybenzoate + all-trans-Polyprenyl diphosphate <=> 4-Hydroxy-3-polyprenylbenzoate. all-trans-Polyprenyl diphosphate + 4-Hydroxybenzoate <=> 4-Hydroxy-3-polyprenylbenzoate + Diphosphate (R05000, EC 2.5.1.39). Catalysed by 4-hydroxybenzoate polyprenyltransferase: CBP12_09305.
(3) 4-Hydroxy-3-polyprenylbenzoate <=> 2-Polyprenylphenol. 2-Polyprenylphenol + CO2 <=> 4-Hydroxy-3-polyprenylbenzoate (R04985, EC 4.1.1.98). Catalysed by 4-hydroxy-3-polyprenylbenzoate decarboxylase: CBP12_11570; flavin prenyltransferase: CBP12_08925.
(4) 2-Polyprenylphenol <=> 2-Polyprenyl-6-hydroxyphenol. 2-Polyprenylphenol + NADPH + H+ + Oxygen <=> 2-Polyprenyl-6-hydroxyphenol + NADP+ + H2O (R08768, EC 1.14.13.240). Catalysed by 2-polyprenylphenol 6-hydroxylase: CBP12_01345.
(5) 2-Polyprenyl-6-hydroxyphenol <=> 2-Polyprenyl-6-methoxyphenol. 2-Polyprenyl-6-hydroxyphenol + S-Adenosyl-L-methionine <=> 2-Polyprenyl-6-methoxyphenol + S-Adenosyl-L-homocysteine (R08769, EC 2.1.1.222). Catalysed by 2-polyprenyl-6-hydroxyphenyl methylase / 3-demethylubiquinone-9 3-methyltransferase: CBP12_01860.
(6) 2-Polyprenyl-6-methoxyphenol <=> 2-Methoxy-6-all-trans-polyprenyl-1,4-benzoquinol. 2-Polyprenyl-6-methoxyphenol + Oxygen <=> 2-Methoxy-6-all-trans-polyprenyl-1,4-benzoquinol + H2O (R12658, EC 1.14.13.-). Catalysed by 2-octaprenyl-6-methoxyphenol hydroxylase: CBP12_01340.
(7) 2-Methoxy-6-all-trans-polyprenyl-1,4-benzoquinol <=> 5-Methoxy-2-methyl-3-(all-trans-polyprenyl)benzene-1,4-diol. S-Adenosyl-L-methionine + 2-Methoxy-6-all-trans-polyprenyl-1,4-benzoquinol <=> S-Adenosyl-L-homocysteine + 5-Methoxy-2-methyl-3-(all-trans-polyprenyl)benzene-1,4-diol (R09737, EC 2.1.1.201). Catalysed by demethylmenaquinone methyltransferase / 2-methoxy-6-polyprenyl-1,4-benzoquinol methylase: CBP12_11510.
(8) 5-Methoxy-2-methyl-3-(all-trans-polyprenyl)benzene-1,4-diol <=> 3-Demethylubiquinol. 5-Methoxy-2-methyl-3-(all-trans-polyprenyl)benzene-1,4-diol + Reduced acceptor + Oxygen <=> 3-Demethylubiquinol + Acceptor + H2O (R12067, EC 1.14.99.60). Catalysed by 3-demethoxyubiquinol 3-hydroxylase: ubiF (CBP12_06290).
(9) 3-Demethylubiquinol <=> Ubiquinol. S-Adenosyl-L-methionine + 3-Demethylubiquinol <=> S-Adenosyl-L-homocysteine + Ubiquinol (R12657, EC 2.1.1.64). Catalysed by 2-polyprenyl-6-hydroxyphenyl methylase / 3-demethylubiquinone-9 3-methyltransferase: CBP12_01860.

## Deoxyribonucleotide biosynthesis, ADP/GDP/CDP/UDP => dATP/dGTP/dCTP/dUTP (module M00053, complete in this genome)
(1) ADP <=> dADP. dADP + Thioredoxin disulfide + H2O <=> Thioredoxin + ADP (R02017, EC 1.17.4.1). Catalysed by ribonucleoside-diphosphate reductase alpha chain: CBP12_01850; ribonucleoside-diphosphate reductase beta chain: CBP12_01845.
(2) dADP <=> dATP. ATP + dADP <=> ADP + dATP (R01137, EC 2.7.4.6). Catalysed by nucleoside-diphosphate kinase: CBP12_00140.
(3) New starting compound: GDP <=> dGDP. dGDP + Thioredoxin disulfide + H2O <=> GDP + Thioredoxin (R02019, EC 1.17.4.1). Catalysed by ribonucleoside-diphosphate reductase alpha chain: CBP12_01850; ribonucleoside-diphosphate reductase beta chain: CBP12_01845.
(4) dGDP <=> dGTP. ATP + dGDP <=> ADP + dGTP (R01857, EC 2.7.4.6). Catalysed by nucleoside-diphosphate kinase: CBP12_00140.
(5) New starting compound: CDP <=> dCDP. dCDP + Thioredoxin disulfide + H2O <=> Thioredoxin + CDP (R02024, EC 1.17.4.1). Catalysed by ribonucleoside-diphosphate reductase alpha chain: CBP12_01850; ribonucleoside-diphosphate reductase beta chain: CBP12_01845.
(6) dCDP <=> dCTP. ATP + dCDP <=> ADP + dCTP (R02326, EC 2.7.4.6). Catalysed by nucleoside-diphosphate kinase: CBP12_00140.
(7) New starting compound: UDP <=> dUDP. dUDP + Thioredoxin disulfide + H2O <=> Thioredoxin + UDP (R02018, EC 1.17.4.1). Catalysed by ribonucleoside-diphosphate reductase alpha chain: CBP12_01850; ribonucleoside-diphosphate reductase beta chain: CBP12_01845.
(8) dUDP <=> dUTP. ATP + dUDP <=> ADP + dUTP (R02331, EC 2.7.4.6). Catalysed by nucleoside-diphosphate kinase: CBP12_00140.

## Siroheme biosynthesis, glutamyl-tRNA => siroheme (module M00846, complete in this genome)
(1) L-Glutamyl-tRNA(Glu) <=> (S)-4-Amino-5-oxopentanoate. Reaction R04109 (CBP12_06225), as in step 2 of module M00121.
(2) (S)-4-Amino-5-oxopentanoate <=> 5-Aminolevulinate. Reaction R02272 (CBP12_08845), as in step 3 of module M00121.
(3) 5-Aminolevulinate <=> Porphobilinogen. Reaction R00036 (CBP12_11545), as in step 4 of module M00121.
(4) Porphobilinogen <=> Hydroxymethylbilane. Reaction R00084 (CBP12_10065), as in step 5 of module M00121.
(5) Hydroxymethylbilane <=> Uroporphyrinogen III. Reaction R03165 (CBP12_10070), as in step 6 of module M00121.
(6) Uroporphyrinogen III <=> Precorrin 2. 2 S-Adenosyl-L-methionine + Uroporphyrinogen III <=> 2 S-Adenosyl-L-homocysteine + Precorrin 2 (R03194, EC 2.1.1.107). Catalysed by uroporphyrin-III C-methyltransferase / precorrin-2 dehydrogenase / sirohydrochlorin ferrochelatase: CBP12_08945; uroporphyrin-III C-methyltransferase: CBP12_10075.
(7) Precorrin 2 <=> Sirohydrochlorin. Precorrin 2 + NAD+ <=> Sirohydrochlorin + NADH + H+ (R03947, EC 1.3.1.76). Catalysed by uroporphyrin-III C-methyltransferase / precorrin-2 dehydrogenase / sirohydrochlorin ferrochelatase: CBP12_08945.
(8) Sirohydrochlorin <=> Siroheme. Siroheme + 2 H+ <=> Fe2+ + Sirohydrochlorin (R02864, EC 4.99.1.4). Catalysed by uroporphyrin-III C-methyltransferase / precorrin-2 dehydrogenase / sirohydrochlorin ferrochelatase: CBP12_08945.

## Ubiquinone biosynthesis, O2-independent, prokaryotes, chorismate (+ polyprenyl-PP) => ubiquinol (module M00989, complete in this genome)
(1) Chorismate <=> 4-Hydroxybenzoate. Reaction R01302 (CBP12_09310), as in step 1 of module M00117.
(2) 4-Hydroxybenzoate + all-trans-Polyprenyl diphosphate <=> 4-Hydroxy-3-polyprenylbenzoate. Reaction R05000 (CBP12_09305), as in step 2 of module M00117.
(3) 4-Hydroxy-3-polyprenylbenzoate <=> 2-Polyprenylphenol. Reaction R04985 (CBP12_11570, CBP12_08925), as in step 3 of module M00117.
(4) 2-Polyprenylphenol <=> 2-Polyprenyl-6-hydroxyphenol. 2-Polyprenylphenol + Prephenate + Acceptor <=> 2-Polyprenyl-6-hydroxyphenol + Phenylpyruvate + CO2 + Reduced acceptor (R13439, EC 1.97.1.15). Catalysed by 2-(all-trans-polyprenyl)phenol 6-hydroxylase (prephenate) UbiU: CBP12_03360; 2-(all-trans-polyprenyl)phenol 6-hydroxylase (prephenate) UbiV: CBP12_03365.
(5) 2-Polyprenyl-6-hydroxyphenol <=> 2-Polyprenyl-6-methoxyphenol. Reaction R08769 (CBP12_01860), as in step 5 of module M00117.
(6) 2-Polyprenyl-6-methoxyphenol <=> 2-Methoxy-6-all-trans-polyprenyl-1,4-benzoquinol. 2-Polyprenyl-6-methoxyphenol + Prephenate + Acceptor <=> 2-Methoxy-6-all-trans-polyprenyl-1,4-benzoquinol + Phenylpyruvate + CO2 + Reduced acceptor (R13440, EC 1.97.1.15). Catalysed by 2-(all-trans-polyprenyl)phenol 6-hydroxylase (prephenate) UbiU: CBP12_03360; 2-(all-trans-polyprenyl)phenol 6-hydroxylase (prephenate) UbiV: CBP12_03365.
(7) 2-Methoxy-6-all-trans-polyprenyl-1,4-benzoquinol <=> 5-Methoxy-2-methyl-3-(all-trans-polyprenyl)benzene-1,4-diol. Reaction R09737 (CBP12_11510), as in step 7 of module M00117.
(8) 5-Methoxy-2-methyl-3-(all-trans-polyprenyl)benzene-1,4-diol <=> 3-Demethylubiquinol. 5-Methoxy-2-methyl-3-(all-trans-polyprenyl)benzene-1,4-diol + Prephenate + Acceptor <=> 3-Demethylubiquinol + Phenylpyruvate + CO2 + Reduced acceptor (R13441, EC 1.97.1.15). Catalysed by 2-(all-trans-polyprenyl)phenol 6-hydroxylase (prephenate) UbiU: CBP12_03360; 2-(all-trans-polyprenyl)phenol 6-hydroxylase (prephenate) UbiV: CBP12_03365.
(9) 3-Demethylubiquinol <=> Ubiquinol. Reaction R12657 (CBP12_01860), as in step 9 of module M00117.

## Lysine biosynthesis, DAP dehydrogenase pathway, aspartate => lysine (module M00526, complete in this genome)
(1) L-Aspartate <=> 4-Phospho-L-aspartate. Reaction R00480 (CBP12_02045, CBP12_02800, CBP12_00395, CBP12_11170), as in step 1 of module M00017.
(2) 4-Phospho-L-aspartate <=> L-Aspartate 4-semialdehyde. Reaction R02291 (CBP12_13355), as in step 2 of module M00017.
(3) L-Aspartate 4-semialdehyde <=> (2S,4S)-4-Hydroxy-2,3,4,5-tetrahydrodipicolinate. L-Aspartate 4-semialdehyde + Pyruvate <=> (2S,4S)-4-Hydroxy-2,3,4,5-tetrahydrodipicolinate + H2O (R10147, EC 4.3.3.7). Catalysed by 4-hydroxy-tetrahydrodipicolinate synthase: CBP12_12460.
(4) (2S,4S)-4-Hydroxy-2,3,4,5-tetrahydrodipicolinate <=> 2,3,4,5-Tetrahydrodipicolinate. 2,3,4,5-Tetrahydrodipicolinate + NAD+ + H2O <=> (2S,4S)-4-Hydroxy-2,3,4,5-tetrahydrodipicolinate + NADH + H+ (R04198, EC 1.17.1.8). Catalysed by 4-hydroxy-tetrahydrodipicolinate reductase: CBP12_04875. Alternatively: 2,3,4,5-Tetrahydrodipicolinate + NADP+ + H2O <=> (2S,4S)-4-Hydroxy-2,3,4,5-tetrahydrodipicolinate + NADPH + H+ (R04199, EC 1.17.1.8). Catalysed by 4-hydroxy-tetrahydrodipicolinate reductase: CBP12_04875.
(5) 2,3,4,5-Tetrahydrodipicolinate <=> L-2-Amino-6-oxoheptanedioate. L-2-Amino-6-oxoheptanedioate <=> 2,3,4,5-Tetrahydrodipicolinate + H2O (R04336). Non-enzymatic.
(6) L-2-Amino-6-oxoheptanedioate <=> meso-2,6-Diaminoheptanedioate. meso-2,6-Diaminoheptanedioate + NADP+ + H2O <=> L-2-Amino-6-oxoheptanedioate + Ammonia + NADPH + H+ (R02755, EC 1.4.1.16). Catalysed by diaminopimelate dehydrogenase: CBP12_05260.
(7) meso-2,6-Diaminoheptanedioate <=> L-Lysine. meso-2,6-Diaminoheptanedioate <=> L-Lysine + CO2 (R00451, EC 4.1.1.20). Catalysed by diaminopimelate decarboxylase: CBP12_10050.

## Shikimate pathway, phosphoenolpyruvate + erythrose-4P => chorismate (module M00022, complete in this genome)
(1) Phosphoenolpyruvate + D-Erythrose 4-phosphate <=> 2-Dehydro-3-deoxy-D-arabino-heptonate 7-phosphate. Phosphoenolpyruvate + D-Erythrose 4-phosphate + H2O <=> 2-Dehydro-3-deoxy-D-arabino-heptonate 7-phosphate + Orthophosphate (R01826, EC 2.5.1.54). Catalysed by 3-deoxy-7-phosphoheptulonate synthase: CBP12_05655, CBP12_06395.
(2) 2-Dehydro-3-deoxy-D-arabino-heptonate 7-phosphate <=> 3-Dehydroquinate. 2-Dehydro-3-deoxy-D-arabino-heptonate 7-phosphate <=> 3-Dehydroquinate + Orthophosphate (R03083, EC 4.2.3.4). Catalysed by 3-dehydroquinate synthase: CBP12_12985.
(3) 3-Dehydroquinate <=> 3-Dehydroshikimate. 3-Dehydroquinate <=> 3-Dehydroshikimate + H2O (R03084, EC 4.2.1.10). Catalysed by 3-dehydroquinate dehydratase II: CBP12_06720.
(4) 3-Dehydroshikimate <=> Shikimate. Shikimate + NADP+ <=> 3-Dehydroshikimate + NADPH + H+ (R02413, EC 1.1.1.25). Catalysed by shikimate dehydrogenase: CBP12_11890.
(5) Shikimate <=> Shikimate 3-phosphate. ATP + Shikimate <=> ADP + Shikimate 3-phosphate (R02412, EC 2.7.1.71). Catalysed by shikimate kinase: CBP12_12980.
(6) Shikimate 3-phosphate <=> 5-O-(1-Carboxyvinyl)-3-phosphoshikimate. Phosphoenolpyruvate + Shikimate 3-phosphate <=> Orthophosphate + 5-O-(1-Carboxyvinyl)-3-phosphoshikimate (R03460, EC 2.5.1.19). Catalysed by 3-phosphoshikimate 1-carboxyvinyltransferase: CBP12_01880.
(7) 5-O-(1-Carboxyvinyl)-3-phosphoshikimate <=> Chorismate. 5-O-(1-Carboxyvinyl)-3-phosphoshikimate <=> Chorismate + Orthophosphate (R01714, EC 4.2.3.5). Catalysed by chorismate synthase: CBP12_04070.

## Pyridoxal phosphate biosynthesis, erythrose-4P => pyridoxal-P (module M00124, complete in this genome)
(1) D-Erythrose 4-phosphate <=> 4-Phospho-D-erythronate. D-Erythrose 4-phosphate + NAD+ + H2O <=> 4-Phospho-D-erythronate + NADH + H+ (R01825, EC 1.2.1.72). Catalysed by D-erythrose 4-phosphate dehydrogenase: CBP12_01215.
(2) 4-Phospho-D-erythronate <=> 2-Oxo-3-hydroxy-4-phosphobutanoate. 4-Phospho-D-erythronate + NAD+ <=> 2-Oxo-3-hydroxy-4-phosphobutanoate + NADH + H+ (R04210, EC 1.1.1.290). Catalysed by erythronate-4-phosphate dehydrogenase: CBP12_04170.
(3) 2-Oxo-3-hydroxy-4-phosphobutanoate <=> O-Phospho-4-hydroxy-L-threonine. O-Phospho-4-hydroxy-L-threonine + 2-Oxoglutarate <=> 2-Oxo-3-hydroxy-4-phosphobutanoate + L-Glutamate (R05085, EC 2.6.1.52). Catalysed by phosphoserine aminotransferase: CBP12_01870.
(4) O-Phospho-4-hydroxy-L-threonine <=> 2-Amino-3-oxo-4-phosphonooxybutyrate. O-Phospho-4-hydroxy-L-threonine + NAD+ <=> 2-Amino-3-oxo-4-phosphonooxybutyrate + NADH + H+ (R05681, EC 1.1.1.262). Catalysed by 4-hydroxythreonine-4-phosphate dehydrogenase: CBP12_07065.
(5) 2-Amino-3-oxo-4-phosphonooxybutyrate <=> 3-Amino-2-oxopropyl phosphate. 2-Amino-3-oxo-4-phosphonooxybutyrate <=> 3-Amino-2-oxopropyl phosphate + CO2 (R07406, EC 1.1.1.262). Catalysed by 4-hydroxythreonine-4-phosphate dehydrogenase: CBP12_07065.
(6) 3-Amino-2-oxopropyl phosphate <=> Pyridoxine phosphate. 3-Amino-2-oxopropyl phosphate + 1-Deoxy-D-xylulose 5-phosphate <=> Pyridoxine phosphate + Orthophosphate + 2 H2O (R05838, EC 2.6.99.2). Catalysed by pyridoxine 5-phosphate synthase: CBP12_07950.
(7) Pyridoxine phosphate <=> Pyridoxal phosphate. Pyridoxine phosphate + Oxygen <=> Hydrogen peroxide + Pyridoxal phosphate (R00278, EC 1.4.3.5). Catalysed by pyridoxamine 5'-phosphate oxidase: CBP12_00305.

## UDP-MurNAc biosynthesis, Fru-6P => UDP-MurNAc (module M00995, complete in this genome)
(1) D-Fructose 6-phosphate <=> D-Glucosamine 6-phosphate. L-Glutamine + D-Fructose 6-phosphate <=> L-Glutamate + D-Glucosamine 6-phosphate (R00768, EC 2.6.1.16). Catalysed by glutamine---fructose-6-phosphate transaminase (isomerizing): CBP12_10185.
(2) D-Glucosamine 6-phosphate <=> alpha-D-Glucosamine 1-phosphate. alpha-D-Glucosamine 1-phosphate <=> D-Glucosamine 6-phosphate (R02060, EC 5.4.2.10). Catalysed by phosphoglucosamine mutase: CBP12_05060.
(3) alpha-D-Glucosamine 1-phosphate <=> N-Acetyl-alpha-D-glucosamine 1-phosphate. Acetyl-CoA + alpha-D-Glucosamine 1-phosphate <=> CoA + N-Acetyl-alpha-D-glucosamine 1-phosphate (R05332, EC 2.3.1.157). Catalysed by bifunctional UDP-N-acetylglucosamine pyrophosphorylase / glucosamine-1-phosphate N-acetyltransferase: CBP12_10190.
(4) N-Acetyl-alpha-D-glucosamine 1-phosphate <=> UDP-N-acetyl-alpha-D-glucosamine. UTP + N-Acetyl-alpha-D-glucosamine 1-phosphate <=> Diphosphate + UDP-N-acetyl-alpha-D-glucosamine (R00416, EC 2.7.7.23). Catalysed by bifunctional UDP-N-acetylglucosamine pyrophosphorylase / glucosamine-1-phosphate N-acetyltransferase: CBP12_10190.
(5) UDP-N-acetyl-alpha-D-glucosamine <=> UDP-N-acetyl-3-(1-carboxyvinyl)-D-glucosamine. Phosphoenolpyruvate + UDP-N-acetyl-alpha-D-glucosamine <=> UDP-N-acetyl-3-(1-carboxyvinyl)-D-glucosamine + Orthophosphate (R00660, EC 2.5.1.7). Catalysed by UDP-N-acetylglucosamine 1-carboxyvinyltransferase: CBP12_12190.
(6) UDP-N-acetyl-3-(1-carboxyvinyl)-D-glucosamine <=> UDP-N-acetylmuramate. UDP-N-acetylmuramate + NAD+ <=> UDP-N-acetyl-3-(1-carboxyvinyl)-D-glucosamine + NADH + H+ (R03191, EC 1.3.1.98). Catalysed by UDP-N-acetylmuramate dehydrogenase: CBP12_09045. Alternatively: UDP-N-acetylmuramate + NADP+ <=> UDP-N-acetyl-3-(1-carboxyvinyl)-D-glucosamine + NADPH + H+ (R03192, EC 1.3.1.98). Catalysed by UDP-N-acetylmuramate dehydrogenase: CBP12_09045.

## Tryptophan biosynthesis, chorismate => tryptophan (module M00023, complete in this genome)
(1) Chorismate <=> Anthranilate. Chorismate + Ammonia <=> Anthranilate + Pyruvate + H2O (R00985, EC 4.1.3.27). Catalysed by anthranilate synthase component I: CBP12_00835; anthranilate synthase/phosphoribosyltransferase: CBP12_00830. Alternatively: Chorismate + L-Glutamine <=> Anthranilate + Pyruvate + L-Glutamate (R00986, EC 4.1.3.27). Catalysed by anthranilate synthase component I: CBP12_00835; anthranilate synthase/phosphoribosyltransferase: CBP12_00830.
